Streptomycin biosynthesis in Neisseria lactamica
Subsystem of 486.36 (emmamglass/PATHGENN), a genome-scale metabolic model of Neisseria lactamica. It holds 6 reactions and 8 genes.
The model file names no subsystems; reactions are grouped by the subsystem or pathway that their identifiers have in BiGG, VMH, KEGG or MetaCyc, so a group may be only a fragment of its pathway.
The model names genes by KEGG entries, such as nla:NLA_9280. These are probably homologs, not this organism's own genes.

1. Hexokinase, EC 2.7.1.1, 2.7.1.2
   D-Glucose + ATP <-> D-glucose-6-phosphate + ADP + H+  (cytosol)
   Genes: nla:NLA_9280 or upi:EJG51_007175

2. Myo-Inositol-1(Or 4)-Monophosphatase, EC 3.1.3.25
   Inositol 3-phosphate + H2O -> Phosphate + L-Inositol  (cytosol)
   Genes: nla:NLA_11800 or nmt:NMV_2115

3. Dttp:Alpha-D-Glucose-1-Phosphate Thymidylyltransferase, EC 2.7.7.24
   TTP + Glucose-1-phosphate <-> PPi + dTDPglucose  (cytosol)
   Genes: nla:NLA_0330

4. Dtdp-Glucose 4,6-Dehydratase, EC 4.2.1.46
   dTDPglucose -> H2O + dTDP-4-oxo-6-deoxy-D-glucose  (cytosol)
   Genes: nla:NLA_0340

5. dTDP-4-dehydro-6-deoxy-D-glucose 3,5-epimerase, EC 5.1.3.13
   dTDP-4-oxo-6-deoxy-D-glucose <-> dTDP-4-oxo-L-rhamnose  (cytosol)
   Genes: nla:NLA_0320

6. Dtdp-4-Dehydrorhamnose Reductase, EC 1.1.1.133
   dTDP-4-oxo-L-rhamnose + NADPH + H+ <-> dTDP-rhamnose + NADP  (cytosol)
   Genes: nla:NLA_14740

Genes: nla:NLA_9280, upi:EJG51_007175, nla:NLA_14740, nla:NLA_11800, nmt:NMV_2115, nla:NLA_0320, nla:NLA_0340, nla:NLA_0330